One carbon pool by folate in Escherichia coli K-12
Subsystem of Escherichia coli K12 SEED model (ModelSEED/ProjectNotebooks), a genome-scale metabolic model of Escherichia coli K-12. It holds 5 reactions and 5 genes.
The model file names no subsystems; reactions are grouped by the subsystem or pathway that their identifiers have in BiGG, VMH, KEGG or MetaCyc, so a group may be only a fragment of its pathway.

- NADP + 5-10-Methylenetetrahydrofolate <=> NADPH + 5-10-Methenyltetrahydrofolate in the cytosol. 5,10-methylenetetrahydrofolate:NADP+ oxidoreductase (EC 1.5.1.5), encoded by peg.526.
- H2O + 5-10-Methenyltetrahydrofolate <=> H+ + 10-Formyltetrahydrofolate in the cytosol. 5,10-Methenyltetrahydrofolate 5-hydrolase(decyclizing) (EC 3.5.4.9), encoded by peg.526.
- 10-Formyltetrahydrofolate + L-Methionyl-tRNA => H+ + Tetrahydrofolate + N-Formylmethionyl-tRNA in the cytosol. 10-Formyltetrahydrofolate:L-methionyl-tRNA N-formyltransferase (EC 2.1.2.9), encoded by peg.3221.
- NADP + Tetrahydrofolate <=> NADPH + H+ + Dihydrofolate in the cytosol. 5,6,7,8-Tetrahydrofolate:NADP+ oxidoreductase (EC 1.5.1.3), encoded by (peg.49) or (peg.1592).
- NADH + H+ + 5-10-Methylenetetrahydrofolate => NAD + 5-Methyltetrahydrofolate in the cytosol. 5-methyltetrahydrofolate:NAD+ oxidoreductase (EC 1.5.1.20), encoded by peg.3860.